Cardiolipin Biosynthesis CL(a-13:0/i-12:0/i-13:0/a-25:0) (SMP0045387, PW046293)

Organism: Homo sapiens
Category: Disease

Summary:
Cardiolipin (CL) is an important component of the inner mitochondrial membrane where it constitutes about 20% of the total lipid composition. It is essential for the optimal function of numerous enzymes that are involved in mitochondrial energy metabolism. (Wikipedia) Cardiolipin biosynthesis occurs mainly in the mitochondria, but there also exists an alternative synthesis route for CDP-diacylglycerol that takes place in the endoplasmic reticulum. This second route may supplement this pathway. All membrane-localized enzymes are coloured dark green in the image. First, dihydroxyacetone phosphate (or glycerone phosphate) from glycolysis is used by the cytosolic enzyme glycerol-3-phosphate dehydrogenase [NAD(+)] to synthesize sn-glycerol 3-phosphate. Second, the mitochondrial outer membrane enzyme glycerol-3-phosphate acyltransferase esterifies an acyl-group to the sn-1 position of sn-glycerol 3-phosphate to form 1-acyl-sn-glycerol 3-phosphate (lysophosphatidic acid or LPA). Third, the enzyme 1-acyl-sn-glycerol-3-phosphate acyltransferase converts LPA into phosphatidic acid (PA or 1,2-diacyl-sn-glycerol 3-phosphate) by esterifying an acyl-group to the sn-2 position of the glycerol backbone. PA is then transferred to the inner mitochondrial membrane to continue cardiolipin synthesis. Fourth, magnesium-dependent phosphatidate cytidylyltransferase catalyzes the conversion of PA into CDP-diacylglycerol. Fifth, CDP-diacylglycerol--glycerol-3-phosphate 3-phosphatidyltransferase synthesizes phosphatidylglycerophosphate (PGP). Sixth, phosphatidylglycerophosphatase and protein-tyrosine phosphatase dephosphorylates PGP to form phosphatidylglycerol (PG). Last, cardiolipin synthase catalyzes the synthesis of cardiolipin by transferring a phosphatidyl group from a second CDP-diacylglycerol to PG. It requires a divalent metal cation cofactor. Newly synthesized cardiolipins undergo remodeling, a process carried out by the enzyme tafazzin. A mutated tafazzin gene disrupts this post-synthetic remodeling and causes Barth syndrome (BTHS), an X-linked human disease (PMID: 16973164). BTHS patients seem to lack acyl specificity and consequently, many potential cardiolipin species can exist (PMID: 16226238).

Steps:
1. NADH + Dihydroxyacetone phosphate + Hydrogen Ion => NAD + Glycerol 3-phosphate; catalysed by Glycerol-3-phosphate dehydrogenase [NAD(+)], cytoplasmic (GPD1)
2. Anteisotridecanoyl-CoA + Glycerol 3-phosphate => Coenzyme A + LPA(a-13:0/0:0); catalysed by Glycerol-3-phosphate acyltransferase 1, mitochondrial (GPAM)
3. Isododecanoyl-CoA + LPA(a-13:0/0:0) => Coenzyme A + PA(a-13:0/i-12:0); catalysed by 1-acyl-sn-glycerol-3-phosphate acyltransferase epsilon (AGPAT5)
4. PA(a-13:0/i-12:0) + Cytidine triphosphate => CDP-DG(a-13:0/i-12:0) + Pyrophosphate; catalysed by Phosphatidate cytidylyltransferase 2 (CDS2); EC 2.7.7.41
5. CDP-DG(a-13:0/i-12:0) + Glycerol 3-phosphate => Cytidine monophosphate + PGP(a-13:0/i-12:0); catalysed by CDP-diacylglycerol--glycerol-3-phosphate 3-phosphatidyltransferase, mitochondrial (PGS1); EC 2.7.8.5
6. Water + PGP(a-13:0/i-12:0) => PG(a-13:0/i-12:0) + Phosphate; catalysed by Phosphatidylglycerophosphatase and protein-tyrosine phosphatase 1 (PTPMT1)
7. CDP-DG(i-13:0/a-25:0) + PG(a-13:0/i-12:0) => Cytidine monophosphate + CL(a-13:0/i-12:0/i-13:0/a-25:0); catalysed by Cardiolipin synthase (CRLS1)

Linked pathways:
Glycolysis via Dihydroxyacetone phosphate

Proteins:
Phosphatidate cytidylyltransferase 2 (CDS2, O95674); Cardiolipin synthase (CRLS1, Q9UJA2); CDP-diacylglycerol--glycerol-3-phosphate 3-phosphatidyltransferase, mitochondrial (PGS1, Q32NB8); Glycerol-3-phosphate acyltransferase 1, mitochondrial (GPAM, Q9HCL2); Glycerol-3-phosphate dehydrogenase [NAD(+)], cytoplasmic (GPD1, P21695); Phosphatidylglycerophosphatase and protein-tyrosine phosphatase 1 (PTPMT1, Q8WUK0); 1-acyl-sn-glycerol-3-phosphate acyltransferase epsilon (AGPAT5, Q9NUQ2)

Metabolites:
Anteisotridecanoyl-CoA; CDP-DG(a-13:0/i-12:0); CDP-DG(i-13:0/a-25:0); CL(a-13:0/i-12:0/i-13:0/a-25:0); Coenzyme A; Cytidine monophosphate; Cytidine triphosphate; Dihydroxyacetone phosphate; Glycerol 3-phosphate; Hydrogen Ion; Isododecanoyl-CoA; LPA(a-13:0/0:0); NAD; NADH; PA(a-13:0/i-12:0); PG(a-13:0/i-12:0); PGP(a-13:0/i-12:0); Phosphate; Pyrophosphate; Water

References:
PMID 16678169, PMID 21173190, PMID 22409430, PMID 18238778, PMID 16460752, PMID 24549054, PMID 7772607, PMID 14702039, PMID 17974005